# Cardiolipin Biosynthesis CL(10:0/11:0/i-15:0/20:0) (SMP0176317, PW178009)

Organism: Homo sapiens
Category: Metabolic

## Summary
Cardiolipin (CL) is an important component of the inner mitochondrial membrane where it constitutes about 20% of the total lipid composition. It is essential for the optimal function of numerous enzymes that are involved in mitochondrial energy metabolism (Wikipedia). Cardiolipin biosynthesis occurs mainly in the mitochondria, but there also exists an alternative synthesis route for CDP-diacylglycerol that takes place in the endoplasmic reticulum. This second route may supplement this pathway. All membrane-localized enzymes are coloured dark green in the image. First, dihydroxyacetone phosphate (or glycerone phosphate) from glycolysis is used by the cytosolic enzyme glycerol-3-phosphate dehydrogenase [NAD(+)] to synthesize sn-glycerol 3-phosphate. Second, the mitochondrial outer membrane enzyme glycerol-3-phosphate acyltransferase esterifies an acyl-group to the sn-1 position of sn-glycerol 3-phosphate to form 1-acyl-sn-glycerol 3-phosphate (lysophosphatidic acid or LPA). Third, the enzyme 1-acyl-sn-glycerol-3-phosphate acyltransferase converts LPA into phosphatidic acid (PA or 1,2-diacyl-sn-glycerol 3-phosphate) by esterifying an acyl-group to the sn-2 position of the glycerol backbone. PA is then transferred to the inner mitochondrial membrane to continue cardiolipin synthesis. Fourth, magnesium-dependent phosphatidate cytidylyltransferase catalyzes the conversion of PA into CDP-diacylglycerol. Fifth, CDP-diacylglycerol--glycerol-3-phosphate 3-phosphatidyltransferase synthesizes phosphatidylglycerophosphate (PGP). Sixth, phosphatidylglycerophosphatase and protein-tyrosine phosphatase dephosphorylates PGP to form phosphatidylglycerol (PG). Last, cardiolipin synthase catalyzes the synthesis of cardiolipin by transferring a phosphatidyl group from a second CDP-diacylglycerol to PG. It requires a divalent metal cation cofactor.

## Reactions among these elements
1. Dihydroxyacetone phosphate + NADH => Glycerol 3-phosphate + NAD; catalyst: Glycerol-3-phosphate dehydrogenase [NAD(+)], cytoplasmic (GPD1)
2. Decanoyl-CoA + Glycerol 3-phosphate => Coenzyme A + LysoPA(10:0/0:0); catalyst: Glycerol-3-phosphate acyltransferase (GPAM), glycerol-3-phosphate acyltransferase

## Proteins
Glycerol-3-phosphate dehydrogenase [NAD(+)], cytoplasmic (GPD1, P21695); 1-Acyl-sn-glycerol-3-phosphate acyltransferase epsilon (AGPAT5, Q9NUQ2); Phosphatidate cytidylyltransferase 2 (CDS2, O95674); CDP-diacylglycerol--glycerol-3-phosphate 3-phosphatidyltransferase, mitochondrial (PGS1, Q32NB8); Phosphatidylglycerophosphatase and protein-tyrosine phosphatase 1 (PTPMT1, Q8WUK0); Cardiolipin synthase (CRLS1, Q9UJA2); Glycerol-3-phosphate acyltransferase

## Genes in the diagram
GPAM

## Metabolites
Coenzyme A; Cytidine monophosphate; Cytidine triphosphate; Decanoyl-CoA; Dihydroxyacetone phosphate; Glycerol 3-phosphate; Hydrogen Ion; LysoPA(10:0/0:0); NAD; NADH; PG(16:0/16:0); Phosphate; Pyrophosphate; Undecanoyl-CoA; Water

## References
PMID 16678169, PMID 21173190, PMID 22409430, PMID 18238778, PMID 24549054, PMID 7772607, PMID 14702039, PMID 17974005